A KEGG organism pathway
Organism: Yersinia ruckeri YRB (Prokaryotes > Bacteria > Enterobacteria > Yersinia) (part 1 of 2)
Projected from a reference pathway through KEGG orthologs, so not all of it need apply to this organism.

## Reaction sequence 1
1. beta-D-Glucose 6-phosphate <=> D-Glucono-1,5-lactone 6-phosphate. beta-D-Glucose 6-phosphate + NADP+ <=> D-Glucono-1,5-lactone 6-phosphate + NADPH + H+ (R02736, EC 1.1.1.363, 1.1.1.49). Catalysed by glucose-6-phosphate 1-dehydrogenase: zwf (BD65_192). Alternatively: beta-D-Glucose 6-phosphate + NAD+ <=> D-Glucono-1,5-lactone 6-phosphate + NADH + H+ (R10907, EC 1.1.1.363). Catalysed by glucose-6-phosphate 1-dehydrogenase: zwf.
2. D-Glucono-1,5-lactone 6-phosphate <=> 6-Phospho-D-gluconate. D-Glucono-1,5-lactone 6-phosphate + H2O <=> 6-Phospho-D-gluconate (R02035, EC 3.1.1.31). Catalysed by 6-phosphogluconolactonase: BD65_3068.
3. 6-Phospho-D-gluconate <=> D-Ribulose 5-phosphate. 6-Phospho-D-gluconate + NADP+ <=> D-Ribulose 5-phosphate + CO2 + NADPH + H+ (R01528, EC 1.1.1.44). Catalysed by 6-phosphogluconate dehydrogenase: gnd (BD65_3167). Alternatively: 6-Phospho-D-gluconate + NAD+ <=> D-Ribulose 5-phosphate + CO2 + NADH + H+ (R10221, EC 1.1.1.343). Catalysed by 6-phosphogluconate dehydrogenase: gnd.
4. D-Ribulose 5-phosphate <=> D-Xylulose 5-phosphate (R01529, EC 5.1.3.1). Catalysed by ribulose-phosphate 3-epimerase: rpe (BD65_2161).
5. From the product of step 3: D-Ribulose 5-phosphate <=> D-Ribose 5-phosphate. D-Ribose 5-phosphate <=> D-Ribulose 5-phosphate (R01056, EC 5.3.1.6). Catalysed by ribose 5-phosphate isomerase A: rpiA (BD65_1285).
6. D-Ribose 5-phosphate + D-Xylulose 5-phosphate <=> Sedoheptulose 7-phosphate + D-Glyceraldehyde 3-phosphate. Sedoheptulose 7-phosphate + D-Glyceraldehyde 3-phosphate <=> D-Ribose 5-phosphate + D-Xylulose 5-phosphate (R01641, EC 2.2.1.1). Catalysed by transketolase: tkt (BD65_1293).
7. Sedoheptulose 7-phosphate + D-Glyceraldehyde 3-phosphate <=> D-Erythrose 4-phosphate + D-Fructose 6-phosphate (R08575, EC 2.2.1.2). Catalysed by transaldolase: tal (BD65_2496).
8. D-Erythrose 4-phosphate + D-Xylulose 5-phosphate <=> D-Fructose 6-phosphate + D-Glyceraldehyde 3-phosphate. D-Fructose 6-phosphate + D-Glyceraldehyde 3-phosphate <=> D-Erythrose 4-phosphate + D-Xylulose 5-phosphate (R01067, EC 2.2.1.1). Catalysed by transketolase: tkt.
9. D-Fructose 6-phosphate <=> alpha-D-Glucose 6-phosphate. alpha-D-Glucose 6-phosphate <=> D-Fructose 6-phosphate (R13199, EC 5.3.1.9). Catalysed by glucose-6-phosphate isomerase: pgi (BD65_1595).
10. alpha-D-Glucose 6-phosphate <=> beta-D-Glucose 6-phosphate (R02739, EC 5.1.3.15, 5.3.1.9). Catalysed by glucose-6-phosphate 1-epimerase: BD65_226; glucose-6-phosphate isomerase: pgi.

## Reaction sequence 2
1. D-Galacturonate <=> D-Tagaturonate (R01983, EC 5.3.1.12). Catalysed by glucuronate isomerase: BD65_1467.
2. D-Tagaturonate <=> D-Altronate. D-Altronate + NAD+ <=> D-Tagaturonate + NADH + H+ (R02555, EC 1.1.1.58). Catalysed by tagaturonate reductase: BD65_1466.
3. D-Altronate <=> 2-Dehydro-3-deoxy-D-gluconate. D-Altronate <=> 2-Dehydro-3-deoxy-D-gluconate + H2O (R01540, EC 4.2.1.7). Catalysed by altronate hydrolase: BD65_1465.
4. 2-Dehydro-3-deoxy-D-gluconate <=> 2-Dehydro-3-deoxy-6-phospho-D-gluconate. ATP + 2-Dehydro-3-deoxy-D-gluconate <=> ADP + 2-Dehydro-3-deoxy-6-phospho-D-gluconate (R01541, EC 2.7.1.45). Catalysed by 2-dehydro-3-deoxygluconokinase: BD65_2091.
5. 2-Dehydro-3-deoxy-6-phospho-D-gluconate <=> Pyruvate + D-Glyceraldehyde 3-phosphate. 2-Dehydro-3-deoxy-6-phospho-D-gluconate <=> D-Glyceraldehyde 3-phosphate + Pyruvate (R05605, EC 4.1.2.14). Catalysed by 2-dehydro-3-deoxyphosphogluconate aldolase / (4S)-4-hydroxy-2-oxoglutarate aldolase: eda (BD65_193).

## Reaction sequence 3
1. Sulfate <=> Adenylyl sulfate. ATP + Sulfate <=> Diphosphate + Adenylyl sulfate (R00529, EC 2.7.7.4). Catalysed by sulfate adenylyltransferase subunit 1: cysN (BD65_2631); sulfate adenylyltransferase subunit 2: cysD (BD65_2630).
2. Adenylyl sulfate <=> 3'-Phosphoadenylyl sulfate. ATP + Adenylyl sulfate <=> ADP + 3'-Phosphoadenylyl sulfate (R00509, EC 2.7.1.25). Catalysed by adenylylsulfate kinase: cysC (BD65_2632).
3. 3'-Phosphoadenylyl sulfate <=> Sulfite. Thioredoxin + 3'-Phosphoadenylyl sulfate <=> Thioredoxin disulfide + Sulfite + Adenosine 3',5'-bisphosphate (R02021, EC 1.8.4.8). Catalysed by phosphoadenosine phosphosulfate reductase: cysH (BD65_2625).
4. Sulfite <=> Hydrogen sulfide. Hydrogen sulfide + 3 NADP+ + 3 H2O <=> Sulfite + 3 NADPH + 3 H+ (R00858, EC 1.8.1.2). Catalysed by sulfite reductase (NADPH) flavoprotein alpha-component: BD65_2623; sulfite reductase (NADPH) hemoprotein beta-component: cysI (BD65_2624).

## Reaction sequence 4
1. Nitrate => Nitrite. Nitrite + Acceptor + H2O <=> Nitrate + Reduced acceptor (R00798, EC 1.7.99.-). Catalysed by nitrate reductase (cytochrome): napA (BD65_970); nitrate reductase (cytochrome), electron transfer subunit: BD65_969. Alternatively: 2 Ferrocytochrome + Nitrate <=> 2 Ferricytochrome + Nitrite + H2O (R03071, EC 1.9.6.1). Catalysed by nitrate reductase (cytochrome): napA.
2. Nitrite <=> Ammonia. Ammonia + 3 NAD+ + 2 H2O <=> Nitrite + 3 NADH + 3 H+ (R00787, EC 1.7.1.15). Catalysed by nitrite reductase (NADH) large subunit: nirB (BD65_2167); nitrite reductase (NADH) small subunit: nirD (BD65_2166).

## Reaction sequence 5
1. Acetyl-CoA <=> Acetyl phosphate. Acetyl-CoA + Orthophosphate <=> CoA + Acetyl phosphate (R00230, EC 2.3.1.8). Catalysed by phosphate acetyltransferase: pta (BD65_856).
2. Acetyl phosphate <=> Acetate. ATP + Acetate <=> ADP + Acetyl phosphate (R00315, EC 2.7.2.1). Catalysed by acetate kinase: ackA (BD65_855).

## Reaction sequence 6
1. Phosphoenolpyruvate + CO2 <=> Oxaloacetate. Orthophosphate + Oxaloacetate <=> H2O + Phosphoenolpyruvate + CO2 (R00345, EC 4.1.1.31). Catalysed by phosphoenolpyruvate carboxylase: BD65_1827.
2. Oxaloacetate <=> (S)-Malate. (S)-Malate + NAD+ <=> Oxaloacetate + NADH + H+ (R00342, EC 1.1.1.37). Catalysed by malate dehydrogenase: mdh (BD65_2332).

## Reaction sequence 7 (genes listed for only part of it)
1. CO2 + D-Ribulose 1,5-bisphosphate <=> 3-Phospho-D-glycerate. Reaction R00024. No gene is listed for this step.
2. 3-Phospho-D-glycerate <=> 3-Phospho-D-glyceroyl phosphate. ATP + 3-Phospho-D-glycerate <=> ADP + 3-Phospho-D-glyceroyl phosphate (R01512, EC 2.7.2.3). Catalysed by phosphoglycerate kinase: BD65_1291.
3. 3-Phospho-D-glyceroyl phosphate <=> D-Glyceraldehyde 3-phosphate. D-Glyceraldehyde 3-phosphate + Orthophosphate + NAD+ <=> 3-Phospho-D-glyceroyl phosphate + NADH + H+ (R01061, EC 1.2.1.12). Catalysed by glyceraldehyde 3-phosphate dehydrogenase (phosphorylating): gap (BD65_227).
4. D-Glyceraldehyde 3-phosphate <=> Glycerone phosphate (R01015, EC 5.3.1.1). Catalysed by triosephosphate isomerase (TIM): tpiA (BD65_1853).
5. D-Glyceraldehyde 3-phosphate + Glycerone phosphate <=> D-Fructose 1,6-bisphosphate. D-Fructose 1,6-bisphosphate <=> Glycerone phosphate + D-Glyceraldehyde 3-phosphate (R01068, EC 4.1.2.13). Catalysed by fructose-bisphosphate aldolase, class II: fbaA (BD65_1290).
6. D-Fructose 1,6-bisphosphate <=> D-Fructose 6-phosphate. D-Fructose 1,6-bisphosphate + H2O <=> D-Fructose 6-phosphate + Orthophosphate (R00762, EC 3.1.3.11). Catalysed by fructose-1,6-bisphosphatase II: glpX (BD65_1848); fructose-1,6-bisphosphatase I: BD65_2329.
7. D-Fructose 6-phosphate + D-Glyceraldehyde 3-phosphate <=> D-Erythrose 4-phosphate + D-Xylulose 5-phosphate. Reaction R01067 (tkt), as in step 8 of reaction sequence 1.
8. D-Erythrose 4-phosphate + Glycerone phosphate <=> Sedoheptulose 1,7-bisphosphate. Sedoheptulose 1,7-bisphosphate <=> Glycerone phosphate + D-Erythrose 4-phosphate (R01829, EC 4.1.2.13). Catalysed by fructose-bisphosphate aldolase, class II: fbaA.
9. From the product of step 7: D-Erythrose 4-phosphate + D-Fructose 6-phosphate <=> Sedoheptulose 7-phosphate + D-Glyceraldehyde 3-phosphate. Reaction R08575 (tal), as in step 7 of reaction sequence 1.
10. From the product of step 8: Sedoheptulose 1,7-bisphosphate <=> Sedoheptulose 7-phosphate. Reaction R01845. No gene is listed for this step.
11. Sedoheptulose 7-phosphate + D-Glyceraldehyde 3-phosphate <=> D-Ribose 5-phosphate + D-Xylulose 5-phosphate. Reaction R01641 (tkt), as in step 6 of reaction sequence 1.
12. D-Ribose 5-phosphate <=> D-Ribulose 5-phosphate. Reaction R01056 (rpiA), as in step 5 of reaction sequence 1.
13. From the product of step 11: D-Xylulose 5-phosphate <=> D-Ribulose 5-phosphate. Reaction R01529 (rpe), as in step 4 of reaction sequence 1.
14. D-Ribulose 5-phosphate <=> D-Ribulose 1,5-bisphosphate. ATP + D-Ribulose 5-phosphate <=> ADP + D-Ribulose 1,5-bisphosphate (R01523, EC 2.7.1.19). Catalysed by phosphoribulokinase: BD65_2184.

## Reaction sequence 8 (genes listed for only part of it)
1. Acetyl-CoA <=> Pyruvate. 2 Reduced ferredoxin + Acetyl-CoA + CO2 + 2 H+ <=> 2 Oxidized ferredoxin + Pyruvate + CoA (R01196, EC 1.2.7.1). Catalysed by pyruvate-ferredoxin/flavodoxin oxidoreductase: nifJ (BD65_391). Alternatively: Pyruvate + CoA + Oxidized flavodoxin <=> Acetyl-CoA + CO2 + Reduced flavodoxin (R10866, EC 1.2.8.1). Catalysed by pyruvate-ferredoxin/flavodoxin oxidoreductase: nifJ.
2. Pyruvate <=> Phosphoenolpyruvate. ATP + Pyruvate + H2O <=> AMP + Phosphoenolpyruvate + Orthophosphate (R00199, EC 2.7.9.2). Catalysed by pyruvate, water dikinase: ppsA (BD65_464).
3. Phosphoenolpyruvate <=> Oxaloacetate. Reaction R00345 (BD65_1827), as in step 1 of reaction sequence 6.
4. Oxaloacetate <=> (S)-Malate. Reaction R00342 (mdh), as in step 2 of reaction sequence 6.
5. (S)-Malate <=> Fumarate. (S)-Malate <=> Fumarate + H2O (R01082, EC 4.2.1.2). Catalysed by fumarate hydratase, class I: fumA (BD65_2706); fumarate hydratase, class II: fumC (BD65_331).
6. Fumarate <=> Succinate. Quinone + Succinate <=> Hydroquinone + Fumarate (R02164, EC 1.3.5.1). Catalysed by succinate dehydrogenase flavoprotein subunit: sdhA (BD65_3029); succinate dehydrogenase iron-sulfur subunit: sdhB (BD65_3030); succinate dehydrogenase cytochrome b subunit: sdhC (BD65_3027); succinate dehydrogenase membrane anchor subunit: sdhD (BD65_3028); succinate dehydrogenase flavoprotein subunit: frdA (BD65_2279); succinate dehydrogenase iron-sulfur subunit: frdB (BD65_2278); succinate dehydrogenase subunit C: frdC (BD65_2277); succinate dehydrogenase subunit D: frdD (BD65_2276).
7. Succinate <=> Succinyl-CoA. ATP + Succinate + CoA <=> ADP + Orthophosphate + Succinyl-CoA (R00405, EC 6.2.1.5). Catalysed by succinyl-CoA synthetase alpha subunit: sucD (BD65_3034); succinyl-CoA synthetase beta subunit: sucC (BD65_3033).
8. Succinyl-CoA <=> 2-Oxoglutarate. Reaction R01197. No gene is listed for this step.
9. 2-Oxoglutarate <=> Isocitrate. Isocitrate + NADP+ <=> 2-Oxoglutarate + CO2 + NADPH + H+ (R00267, EC 1.1.1.42). Catalysed by isocitrate dehydrogenase: icd (BD65_90).
10. Isocitrate <=> cis-Aconitate. Isocitrate <=> cis-Aconitate + H2O (R01900, EC 4.2.1.3). Catalysed by aconitate hydratase: acnA (BD65_298); aconitate hydratase 2 / 2-methylisocitrate dehydratase: acnB (BD65_2584).
11. cis-Aconitate <=> Citrate. Citrate <=> cis-Aconitate + H2O (R01325, EC 4.2.1.3). Catalysed by aconitate hydratase: acnA; aconitate hydratase 2 / 2-methylisocitrate dehydratase: acnB.
12. Citrate <=> (3S)-Citryl-CoA. Reaction R01322. No gene is listed for this step.
13. (3S)-Citryl-CoA <=> Oxaloacetate + Acetyl-CoA. Reaction R00354. No gene is listed for this step.

## Reaction sequence 9 (genes listed for only part of it)
1. Oxaloacetate + Propanoyl-CoA <=> 2-Methylcitrate. Reaction R00931. No gene is listed for this step.
2. 2-Methylcitrate <=> 2-Methyl-trans-aconitate. Reaction R11263. No gene is listed for this step.
3. 2-Methyl-trans-aconitate <=> (Z)-But-2-ene-1,2,3-tricarboxylate. Reaction R11264. No gene is listed for this step.
4. (Z)-But-2-ene-1,2,3-tricarboxylate <=> (2S,3R)-3-Hydroxybutane-1,2,3-tricarboxylate. (2S,3R)-3-Hydroxybutane-1,2,3-tricarboxylate <=> (Z)-But-2-ene-1,2,3-tricarboxylate + H2O (R04425, EC 4.2.1.99). Catalysed by aconitate hydratase 2 / 2-methylisocitrate dehydratase: acnB; aconitate hydratase A / 2-methylisocitrate dehydratase: acnA.
5. (2S,3R)-3-Hydroxybutane-1,2,3-tricarboxylate <=> Succinate. (2S,3R)-3-Hydroxybutane-1,2,3-tricarboxylate <=> Pyruvate + Succinate (R00409, EC 4.1.3.30). Catalysed by isocitrate/methylisocitrate lyase: aceA (BD65_1623).
6. Succinate <=> Fumarate. Reaction R02164 (sdhA, sdhB, sdhC, sdhD, frdA, frdB, frdC, frdD), as in step 6 of reaction sequence 8.
7. Fumarate <=> (S)-Malate. Reaction R01082 (fumA, fumC), as in step 5 of reaction sequence 8.
8. (S)-Malate <=> Oxaloacetate. Reaction R00342 (mdh), as in step 2 of reaction sequence 6. Alternatively: (S)-Malate + Quinone <=> Oxaloacetate + Hydroquinone (R00361, EC 1.1.5.4). Catalysed by malate dehydrogenase (quinone): mqo (BD65_1129).

## Further reactions
* Acetyl-CoA <=> Malonyl-CoA. ATP + Acetyl-CoA + HCO3- <=> ADP + Orthophosphate + Malonyl-CoA (R00742, EC 6.4.1.2). Catalysed by acetyl-CoA carboxylase, biotin carboxylase subunit: accC (BD65_1555); acetyl-CoA carboxylase carboxyl transferase subunit alpha: accA (BD65_1179); acetyl-CoA carboxylase carboxyl transferase subunit beta: accD (BD65_875); acetyl-CoA carboxylase biotin carboxyl carrier protein: accB (BD65_1554).
* 3-Hydroxypropionyl-CoA <=> Propenoyl-CoA. 3-Hydroxypropionyl-CoA <=> Propenoyl-CoA + H2O (R03045, EC 4.2.1.17). Catalysed by 3-hydroxyacyl-CoA dehydrogenase / enoyl-CoA hydratase / 3-hydroxybutyryl-CoA epimerase: fadJ (BD65_900); 3-hydroxyacyl-CoA dehydrogenase / enoyl-CoA hydratase / 3-hydroxybutyryl-CoA epimerase / enoyl-CoA isomerase: fadB (BD65_1676).
* Propenoyl-CoA <=> Propanoyl-CoA. Propanoyl-CoA + NADP+ <=> Propenoyl-CoA + NADPH + H+ (R00919, EC 1.3.1.-). Catalysed by acrylyl-CoA reductase (NADPH): BD65_1550.
* Crotonoyl-CoA <=> (S)-3-Hydroxybutanoyl-CoA. (S)-3-Hydroxybutanoyl-CoA <=> Crotonoyl-CoA + H2O (R03026, EC 4.2.1.17). Catalysed by 3-hydroxyacyl-CoA dehydrogenase / enoyl-CoA hydratase / 3-hydroxybutyryl-CoA epimerase: fadJ; 3-hydroxyacyl-CoA dehydrogenase / enoyl-CoA hydratase / 3-hydroxybutyryl-CoA epimerase / enoyl-CoA isomerase: fadB.
* (S)-3-Hydroxybutanoyl-CoA <=> Acetoacetyl-CoA. (S)-3-Hydroxybutanoyl-CoA + NAD+ <=> Acetoacetyl-CoA + NADH + H+ (R01975, EC 1.1.1.35). Catalysed by 3-hydroxyacyl-CoA dehydrogenase / enoyl-CoA hydratase / 3-hydroxybutyryl-CoA epimerase: fadJ; 3-hydroxyacyl-CoA dehydrogenase / enoyl-CoA hydratase / 3-hydroxybutyryl-CoA epimerase / enoyl-CoA isomerase: fadB.
* Acetoacetyl-CoA <=> Acetyl-CoA. 2 Acetyl-CoA <=> CoA + Acetoacetyl-CoA (R00238, EC 2.3.1.16). Catalysed by acetyl-CoA acyltransferase: fadA (BD65_1677), fadI (BD65_901).
* 2-Hydroxymuconate <=> gamma-Oxalocrotonate (R03966, EC 5.3.2.6). Catalysed by 4-oxalocrotonate tautomerase: dmpI (BD65_2092).
* Acetaldehyde <=> Acetyl-CoA. Acetaldehyde + CoA + NAD+ <=> Acetyl-CoA + NADH + H+ (R00228, EC 1.2.1.10). Catalysed by acetaldehyde dehydrogenase / alcohol dehydrogenase: BD65_250.
* 2-Hydroxy-5-methyl-cis,cis-muconate <=> 2-Oxo-5-methyl-cis-muconate (R05389, EC 5.3.2.6). Catalysed by 4-oxalocrotonate tautomerase: dmpI.
* Oxaloacetate + Acetyl-CoA <=> Citrate. Citrate + CoA <=> Acetyl-CoA + H2O + Oxaloacetate (R00351, EC 2.3.3.1). Catalysed by citrate synthase: gltA (BD65_3026).
* Isocitrate <=> Oxalosuccinate. Isocitrate + NADP+ <=> Oxalosuccinate + NADPH + H+ (R01899, EC 1.1.1.42). Catalysed by isocitrate dehydrogenase: icd.
* Oxalosuccinate <=> 2-Oxoglutarate. Oxalosuccinate <=> 2-Oxoglutarate + CO2 (R00268, EC 1.1.1.42). Catalysed by isocitrate dehydrogenase: icd.
* 2-Oxoglutarate <=> L-Glutamate. L-Glutamate + NADP+ + H2O <=> 2-Oxoglutarate + Ammonia + NADPH + H+ (R00248, EC 1.4.1.13, 1.4.1.4). Catalysed by glutamate dehydrogenase (NADP+): BD65_2103; glutamate synthase (NADPH) large chain: BD65_1489; glutamate synthase (NADPH) small chain: gltD (BD65_1490).
* 5-Oxopentanoate <=> Glutarate. 5-Oxopentanoate + NAD+ + H2O <=> Glutarate + NADH + H+ (R02401, EC 1.2.1.20). Catalysed by succinate-semialdehyde dehydrogenase / glutarate-semialdehyde dehydrogenase: BD65_1536.
* 2-Oxoadipate <=> (R)-2-Hydroxyglutarate. 2-Oxoadipate + Oxygen <=> (R)-2-Hydroxyglutarate + CO2 (R13011, EC 1.13.11.93). Catalysed by 2-oxoadipate dioxygenase/decarboxylase: BD65_3249.
* (R)-2-Hydroxyglutarate <=> 2-Oxoglutarate (R13036, EC 1.1.-.-). Catalysed by (R)-2-hydroxyglutarate dehydrogenase: BD65_462.
* Glycine <=> L-Serine. 5,10-Methylenetetrahydrofolate + Glycine + H2O <=> Tetrahydrofolate + L-Serine (R00945, EC 2.1.2.1). Catalysed by glycine hydroxymethyltransferase: BD65_1056.
* Hydroxypyruvate <=> D-Glycerate. D-Glycerate + NAD+ <=> Hydroxypyruvate + NADH + H+ (R01388, EC 1.1.1.81). Catalysed by glyoxylate/hydroxypyruvate reductase: BD65_159.
* D-Glycerate <=> 2-Phospho-D-glycerate. D-Glycerate + ATP <=> 2-Phospho-D-glycerate + ADP (R08572, EC 2.7.1.165). Catalysed by glycerate 2-kinase: BD65_1715.
* 2-Phospho-D-glycerate <=> Phosphoenolpyruvate. 2-Phospho-D-glycerate <=> Phosphoenolpyruvate + H2O (R00658, EC 4.2.1.11). Catalysed by enolase 1/2/3: eno (BD65_2620).
* 5-Carboxy-2-pentenoyl-CoA <=> (3S)-3-Hydroxyadipyl-CoA. 5-Carboxy-2-pentenoyl-CoA + H2O <=> (3S)-3-Hydroxyadipyl-CoA (R06942, EC 4.2.1.17). Catalysed by 3-hydroxyacyl-CoA dehydrogenase / enoyl-CoA hydratase / 3-hydroxybutyryl-CoA epimerase: fadJ; 3-hydroxyacyl-CoA dehydrogenase / enoyl-CoA hydratase / 3-hydroxybutyryl-CoA epimerase / enoyl-CoA isomerase: fadB.
* (3S)-3-Hydroxyadipyl-CoA <=> 3-Oxoadipyl-CoA. (3S)-3-Hydroxyadipyl-CoA + NAD+ <=> 3-Oxoadipyl-CoA + NADH + H+ (R06941, EC 1.1.1.35). Catalysed by 3-hydroxyacyl-CoA dehydrogenase / enoyl-CoA hydratase / 3-hydroxybutyryl-CoA epimerase: fadJ; 3-hydroxyacyl-CoA dehydrogenase / enoyl-CoA hydratase / 3-hydroxybutyryl-CoA epimerase / enoyl-CoA isomerase: fadB.
* 3-Oxoadipyl-CoA <=> Succinyl-CoA. Succinyl-CoA + Acetyl-CoA <=> CoA + 3-Oxoadipyl-CoA (R00829, EC 2.3.1.16). Catalysed by acetyl-CoA acyltransferase: fadA, fadI.
* Acetate <=> Acetyl-CoA. ATP + Acetate + CoA <=> AMP + Diphosphate + Acetyl-CoA (R00235, EC 6.2.1.1). Catalysed by acetyl-CoA synthetase: acs (BD65_2254).
* Formate + Tetrahydrofolate <=> 10-Formyltetrahydrofolate. Tetrahydrofolate + Formate + ATP <=> ADP + Orthophosphate + 10-Formyltetrahydrofolate (R00943, EC 6.3.4.3). Catalysed by formate--tetrahydrofolate ligase: BD65_323.
* 10-Formyltetrahydrofolate <=> 5,10-Methenyltetrahydrofolate. 5,10-Methenyltetrahydrofolate + H2O <=> 10-Formyltetrahydrofolate + H+ (R01655, EC 3.5.4.9). Catalysed by methylenetetrahydrofolate dehydrogenase (NADP+) / methenyltetrahydrofolate cyclohydrolase: BD65_2919.
* 5,10-Methenyltetrahydrofolate <=> 5,10-Methylenetetrahydrofolate. 5,10-Methylenetetrahydrofolate + NADP+ <=> 5,10-Methenyltetrahydrofolate + NADPH (R01220, EC 1.5.1.5). Catalysed by methylenetetrahydrofolate dehydrogenase (NADP+) / methenyltetrahydrofolate cyclohydrolase: BD65_2919.
* 5,10-Methylenetetrahydrofolate <=> 5-Methyltetrahydrofolate. 5-Methyltetrahydrofolate + NAD+ <=> 5,10-Methylenetetrahydrofolate + NADH + H+ (R07168, EC 1.5.1.54). Catalysed by methylenetetrahydrofolate reductase (NADH): metF (BD65_1829).
* L-Lysine <=> Cadaverine. L-Lysine <=> Cadaverine + CO2 (R00462, EC 4.1.1.18). Catalysed by lysine decarboxylase: cadA (BD65_654).
* (2R)-3-Sulfolactate <=> 3-Sulfopyruvate. (2R)-3-Sulfolactate + NAD+ <=> 3-Sulfopyruvate + NADH + H+ (R07136, EC 1.1.1.37). Catalysed by malate dehydrogenase: mdh.
* L-Aspartate <=> 4-Phospho-L-aspartate. ATP + L-Aspartate <=> ADP + 4-Phospho-L-aspartate (R00480, EC 2.7.2.4). Catalysed by aspartate kinase: BD65_1597; bifunctional aspartokinase / homoserine dehydrogenase 1: BD65_2492; bifunctional aspartokinase / homoserine dehydrogenase 2: BD65_1834.
* 4-Phospho-L-aspartate <=> L-Aspartate 4-semialdehyde. L-Aspartate 4-semialdehyde + Orthophosphate + NADP+ <=> 4-Phospho-L-aspartate + NADPH + H+ (R02291, EC 1.2.1.11). Catalysed by aspartate-semialdehyde dehydrogenase: asd (BD65_2115).
* Ascorbate <=> L-Ascorbate 6-phosphate. Protein N(pi)-phospho-L-histidine + Ascorbate <=> Protein histidine + L-Ascorbate 6-phosphate (R07671, EC 2.7.1.194). Catalysed by ascorbate PTS system EIIA or EIIAB component: ptsN1 (BD65_858); ascorbate PTS system EIIB component: BD65_859; ascorbate PTS system EIIC component: BD65_860.
* D-Fructose 6-phosphate <=> D-Fructose 1,6-bisphosphate. ATP + D-Fructose 6-phosphate <=> ADP + D-Fructose 1,6-bisphosphate (R00756, EC 2.7.1.11). Catalysed by 6-phosphofructokinase 1: pfkA (BD65_1855); 6-phosphofructokinase 2: pfkB (BD65_1330).
* Oxaloacetate <=> Phosphoenolpyruvate. ATP + Oxaloacetate <=> ADP + Phosphoenolpyruvate + CO2 (R00341, EC 4.1.1.49). Catalysed by phosphoenolpyruvate carboxykinase (ATP): pckA (BD65_2145).
* (S)-Malate <=> Pyruvate + CO2. (S)-Malate + NADP+ <=> Pyruvate + CO2 + NADPH + H+ (R00216, EC 1.1.1.40). Catalysed by malate dehydrogenase (oxaloacetate-decarboxylating)(NADP+): BD65_966.
* Glycolate <=> Glyoxylate. Glycolate + NADP+ <=> Glyoxylate + NADPH + H+ (R00465, EC 1.1.1.79). Catalysed by glyoxylate/hydroxypyruvate reductase: BD65_159.
* (S)-Malate <=> Glyoxylate. (S)-Malate + CoA <=> Acetyl-CoA + H2O + Glyoxylate (R00472, EC 2.3.3.9). Catalysed by malate synthase: aceB (BD65_1624).
* Pyruvate <=> Phosphoenolpyruvate. ATP + Pyruvate <=> ADP + Phosphoenolpyruvate (R00200, EC 2.7.1.40). Catalysed by pyruvate kinase: pyk (BD65_190), pyk (BD65_451).
* Pyruvate <=> Acetyl-CoA. Pyruvate + CoA + NAD+ <=> Acetyl-CoA + CO2 + NADH + H+ (R00209, EC 1.2.1.104). Catalysed by pyruvate dehydrogenase E1 component: aceE (BD65_2580); dihydrolipoyl dehydrogenase: BD65_1813, lpdA (BD65_2582); pyruvate dehydrogenase E2 component (dihydrolipoyllysine-residue acetyltransferase): aceF (BD65_2581).
* Pyruvate <=> Acetyl-CoA. Acetyl-CoA + Formate <=> CoA + Pyruvate (R00212, EC 2.3.1.54). Catalysed by formate C-acetyltransferase: pflB (BD65_1332), pflB (BD65_3237).
* Succinate semialdehyde <=> Succinate. Succinate semialdehyde + NAD+ + H2O <=> Succinate + NADH + H+ (R00713, EC 1.2.1.16). Catalysed by succinate-semialdehyde dehydrogenase / glutarate-semialdehyde dehydrogenase: BD65_1536.

The pathway described above: Microbial metabolism in diverse environments - Yersinia ruckeri YRB
KEGG pathway yru01120
Class: Pathway map
